bin62.mdl (vicru93/Community-scale-metabolic-modelling-in-AD): Nitrogen metabolism
Organism: an organism or community that the file does not name
3 reactions and 4 genes.
The model file names no subsystems; reactions are grouped by the subsystem or pathway that their identifiers have in BiGG, VMH, KEGG or MetaCyc, so a group may be only a fragment of its pathway.

1. nitrous-oxide:NAD+ oxidoreductase (rxn01806_c0), EC 1.7.1.14
   NADH [cytosol] + H+ [cytosol] + 2 NO [extracellular space] -> H2O [cytosol] + NAD [cytosol] + Nitrous oxide [extracellular space]
   Genes: bin62.fa_assembly.RAST.CDS.288 and bin62.fa_assembly.RAST.CDS.288_mRNA
   KEGG R02492; MetaNetX MNXR101954, MNXR134317

2. ammonia:NAD+ oxidoreductase (rxn00109_c0), EC 1.7.99.1, 1.7.1.10
   H2O + NAD + NH3 <-> NADH + 2 H+ + Hydroxylamine  (cytosol)
   Genes: bin62.fa_assembly.RAST.CDS.292 and bin62.fa_assembly.RAST.CDS.292_mRNA
   Rhea 20584; KEGG R00143; MetaNetX MNXR100556

3. carbamate hydro-lyase (rxn05064_c0), EC 4.2.1.104, 3.5.1.110
   2 H+ + Carbamate -> CO2 + NH3  (cytosol)
   Rhea 15650, 15652; KEGG R07316; MetaNetX MNXR96481

Genes: bin62.fa_assembly.RAST.CDS.288, bin62.fa_assembly.RAST.CDS.288_mRNA, bin62.fa_assembly.RAST.CDS.292, bin62.fa_assembly.RAST.CDS.292_mRNA